Phenylalanine metabolism in Veillonella seminalis
Subsystem of 1502943.3 (emmamglass/ProbioticsAndWomensHealth), a genome-scale metabolic model of Veillonella seminalis. It holds 8 reactions and 14 genes.
The model file names no subsystems; reactions are grouped by the subsystem or pathway that their identifiers have in BiGG, VMH, KEGG or MetaCyc, so a group may be only a fragment of its pathway.
Gene identifiers with a prefix, such as vei:Veis_0353, appear to be sequence matches in KEGG and can belong to other species.

reaction | equation | compartment | EC | gene rule | PMID
rxn32389_c: 2-phenylacetamide amidohydrolase | 2-Phenylacetamide + H2O + H+ <-> PACT + NH3 | cytosol | 3.5.1.4 | vei:Veis_0353 or lagg:B0E33_10030 | -
rxn30045_c: Phenylacetate-Coa Ligase | ATP + CoA + PACT -> PPi + AMP + 2 H+ + Phenylacetyl-CoA | cytosol | 6.2.1.30 | dba:Dbac_1405 or dwd:DSCW_47150 | -
rxn16681_c: R09840 | Phenylacetyl-CoA + H2O -> 2-phenylacetate + CoA + H+ | cytosol | 3.1.2.- | ttk:TST_1076 | -
rxn37816_c: 2,3-Dehydroadipyl-Coa Hydratase | (3S)-3-Hydroxyadipyl-CoA <-> 5-Carboxy-2-pentenoyl-CoA + H2O | cytosol | 4.2.1.17 | dex:HWD60_13890 | -
rxn01037_c: N-Benzoylglycine amidohydrolase | Hippurate + H2O <-> Glycine + Benzoate | cytosol | 3.5.1.32 | sfd:USDA257_c01740 or pfc:PflA506_1352 or pse:NH8B_1985 | -
rxn33688_c: Caffeoyl-CoA O-methyltransferase | Caffeoyl-CoA + S-Adenosyl-L-methionine <-> Feruloyl-CoA + S-Adenosyl-homocysteine + H+ | cytosol | 2.1.1.104 | bce:BC4378 | -
rxn38254_c: Phenylalanine Transaminase | L-Glutamate + Phenylpyruvate <-> 2-Oxoglutarate + L-Phenylalanine | cytosol | 2.6.1.1, 2.6.1.5, 2.6.1.57 | vat:B7L28_05455 or mdv:C5Q96_00430 or vrm:44547418_00141 | -
rxn01156_c: D-Phenylalanine:2-oxoglutarate aminotransferase | D-Phenylalanine + 2-Oxoglutarate <-> Phenylpyruvate + D-Glutamate | cytosol | 2.6.1.21 | vrm:44547418_00438 | -

Genes: vei:Veis_0353, lagg:B0E33_10030, ttk:TST_1076, dex:HWD60_13890, sfd:USDA257_c01740, pfc:PflA506_1352, pse:NH8B_1985, vat:B7L28_05455, mdv:C5Q96_00430, vrm:44547418_00141, dba:Dbac_1405, dwd:DSCW_47150, vrm:44547418_00438, bce:BC4378